AGORA2 Salmonella enterica subsp enterica serovar Javiana str GA MM04042433: Methane metabolism
Organism: Salmonella enterica subsp enterica serovar Javiana str GA MM04042433
5 reactions and 5 genes.

1. 6-phospho-3-hexuloisomerase, EC 5.3.1.27
   D-arabino-6-Phospho-hex-3-ulose <=> D-Fructose 6-phosphate  (cytosol)
   Genes: SEEJ0720_RS43405 or WP_023226493.1

2. alpha,beta-Dihydroxyethyl-TPP:formaldehyde glycolaldehydetransferase
   alpha,beta-Dihydroxyethyl-ThDP + formaldehyde <=> glycerone + H+ + Thiamine diphosphate  (cytosol)
   Genes: WP_000006768.1

3. D-Xylulose-5-phosphate:formaldehyde glycolaldehydetransferase
   formaldehyde + D-xylulose 5-phosphate(2-) <=> glycerone + Glyceraldehyde 3-phosphate  (cytosol)
   Genes: WP_000006768.1

4. formaldehyde dehydrogenase, EC 1.1.1, 1.1.1.284
   hydroxymethylglutathione + NAD+ <=> S-formylglutathionate(1-) + H+ + NADH  (cytosol)
   Genes: SEEJ0720_RS45950

5. S-(hydroxymethyl)glutathione:NADP+ oxidoreductase, EC 1.1.1.284
   S-(hydroxymethyl)glutathione(1-) + NADP+ <=> S-formylglutathionate(1-) + H+ + NADPH  (cytosol)
   Genes: WP_000646118.1 or SEEJ0720_RS45950